One subsystem of BiGGr 562_55115, a genome-scale metabolic model of Escherichia coli (genome 562.55115): 365 reactions and 284 genes (part 3 of 3).
The model file names no subsystems; reactions are grouped by the subsystem or pathway that their identifiers have in BiGG, VMH, KEGG or MetaCyc, so a group may be only a fragment of its pathway.

242. KDO(2)-lipid IV A transport via ABC system (periplasm)
   ATP(4-) [cytosol] + H2O [cytosol] + (KDO)2-lipid IVA(6-) [cytosol] -> ADP(3-) [cytosol] + hydron [cytosol] + (KDO)2-lipid IVA(6-) [periplasm] + phosphate [cytosol]
   Genes: GDOOONCH_00908

243. Fructose-6-phosphate transport via phosphate antiport (periplasm)
   beta-D-fructofuranose 6-phosphate(2-) [periplasm] + 2 phosphate [cytosol] -> beta-D-fructofuranose 6-phosphate(2-) [cytosol] + 2 phosphate [periplasm]
   Genes: GDOOONCH_03546

244. propanal transport via channel (periplasm)
   propanal [cytosol] <-> propanal [periplasm]

245. D-Glucosamine 6-phosphate transport via phosphate antiport (periplasm)
   alpha-D-glucosamine 6-phosphate(1-) [periplasm] + 2 phosphate [cytosol] -> alpha-D-glucosamine 6-phosphate(1-) [cytosol] + 2 phosphate [periplasm]
   Genes: GDOOONCH_03546

246. Phosphatidylethanolamine transport via ABC system (n-C14:1, periplasm)
   Phosphatidylethanolamine (ditetradec-7-enoyl, n-C14:1) [cytosol] + ATP(4-) [cytosol] + H2O [cytosol] -> Phosphatidylethanolamine (ditetradec-7-enoyl, n-C14:1) [periplasm] + ADP(3-) [cytosol] + hydron [cytosol] + phosphate [cytosol]
   Genes: GDOOONCH_00908

247. phosphatidylethanolamine transport via ABC system (n-C16:0, periplasm)
   ATP(4-) [cytosol] + H2O [cytosol] + 1,2-dihexadecanoyl-sn-glycero-3-phosphoethanolamine zwitterion [cytosol] -> ADP(3-) [cytosol] + hydron [cytosol] + 1,2-dihexadecanoyl-sn-glycero-3-phosphoethanolamine zwitterion [periplasm] + phosphate [cytosol]
   Genes: GDOOONCH_00908

248. Phosphatidylethanolamine transport via ABC system (n-C16:1, periplasm)
   Phosphatidylethanolamine (dihexadec-9enoyl, n-C16:1) [cytosol] + ATP(4-) [cytosol] + H2O [cytosol] -> Phosphatidylethanolamine (dihexadec-9enoyl, n-C16:1) [periplasm] + ADP(3-) [cytosol] + hydron [cytosol] + phosphate [cytosol]
   Genes: GDOOONCH_00908

249. Phosphatidylglycerol transport via ABC system (n-C14:0, periplasm)
   Phosphatidylglycerol (ditetradecanoyl, n-C14:0) [cytosol] + ATP(4-) [cytosol] + H2O [cytosol] -> Phosphatidylglycerol (ditetradecanoyl, n-C14:0) [periplasm] + ADP(3-) [cytosol] + hydron [cytosol] + phosphate [cytosol]
   Genes: GDOOONCH_00908

250. Phosphatidylglycerol transport via ABC system (n-C14:1, periplasm)
   Phosphatidylglycerol (ditetradec-7-enoyl, n-C14:1) [cytosol] + ATP(4-) [cytosol] + H2O [cytosol] -> Phosphatidylglycerol (ditetradec-7-enoyl, n-C14:1) [periplasm] + ADP(3-) [cytosol] + hydron [cytosol] + phosphate [cytosol]
   Genes: GDOOONCH_00908

251. 1,2 diacylglycerol transport via flipping (periplasm to cytoplasm, n-C14:0)
   1,2 ditetradecanoylglycerol [periplasm] -> 1,2 ditetradecanoylglycerol [cytosol]

252. Phosphatidylglycerol transport via ABC system (n-C18:0, periplasm)
   Phosphatidylglycerol (dioctadecanoyl, n-C18:0) [cytosol] + ATP(4-) [cytosol] + H2O [cytosol] -> Phosphatidylglycerol (dioctadecanoyl, n-C18:0) [periplasm] + ADP(3-) [cytosol] + hydron [cytosol] + phosphate [cytosol]
   Genes: GDOOONCH_00908

253. 1,2 diacylglycerol transport via flipping (periplasm to cytoplasm, n-C16:0)
   1,2-dipalmitoyl-sn-glycerol [periplasm] -> 1,2-dipalmitoyl-sn-glycerol [cytosol]

254. Phosphatidylglycerol transport via ABC system (n-C18:1, periplasm)
   Phosphatidylglycerol (dioctadec-11-enoyl, n-C18:1) [cytosol] + ATP(4-) [cytosol] + H2O [cytosol] -> Phosphatidylglycerol (dioctadec-11-enoyl, n-C18:1) [periplasm] + ADP(3-) [cytosol] + hydron [cytosol] + phosphate [cytosol]
   Genes: GDOOONCH_00908

255. Phosphatidylglycerophosphate transport via ABC system (n-C14:1, periplasm)
   Phosphatidylglycerophosphate (ditetradec-7-enoyl, n-C14:1) [cytosol] + ATP(4-) [cytosol] + H2O [cytosol] -> Phosphatidylglycerophosphate (ditetradec-7-enoyl, n-C14:1) [periplasm] + ADP(3-) [cytosol] + hydron [cytosol] + phosphate [cytosol]
   Genes: GDOOONCH_00908

256. Phosphatidylglycerophosphate transport via ABC system (n-C16:0, periplasm)
   Phosphatidylglycerophosphate (dihexadecanoyl, n-C16:0) [cytosol] + ATP(4-) [cytosol] + H2O [cytosol] -> Phosphatidylglycerophosphate (dihexadecanoyl, n-C16:0) [periplasm] + ADP(3-) [cytosol] + hydron [cytosol] + phosphate [cytosol]
   Genes: GDOOONCH_00908

257. 1,2 diacylglycerol transport via flipping (periplasm to cytoplasm, n-C18:0)
   1,2-dioctadecanoyl-sn-glycerol [periplasm] -> 1,2-dioctadecanoyl-sn-glycerol [cytosol]

258. Phosphatidylglycerophosphate transport via ABC system (n-C18:0, periplasm)
   Phosphatidylglycerophosphate (dioctadecanoyl, n-C18:0) [cytosol] + ATP(4-) [cytosol] + H2O [cytosol] -> Phosphatidylglycerophosphate (dioctadecanoyl, n-C18:0) [periplasm] + ADP(3-) [cytosol] + hydron [cytosol] + phosphate [cytosol]
   Genes: GDOOONCH_00908

259. phosphatidate transport via ABC system (n-C14:0, periplasm)
   ATP(4-) [cytosol] + H2O [cytosol] + 1,2-dimyrsitoylphosphatidate(2-) [cytosol] -> ADP(3-) [cytosol] + hydron [cytosol] + 1,2-dimyrsitoylphosphatidate(2-) [periplasm] + phosphate [cytosol]
   Genes: GDOOONCH_00908

260. 1,2 diacylglycerol transport via flipping (periplasm to cytoplasm, n-C12:0)
   1,2-dilauroyl-sn-glycerol [periplasm] -> 1,2-dilauroyl-sn-glycerol [cytosol]

261. Phosphatidylglycerol transport via ABC system (n-C12:0, periplasm)
   Phosphatidylglycerol (didodecanoyl, n-C12:0) [cytosol] + ATP(4-) [cytosol] + H2O [cytosol] -> Phosphatidylglycerol (didodecanoyl, n-C12:0) [periplasm] + ADP(3-) [cytosol] + hydron [cytosol] + phosphate [cytosol]
   Genes: GDOOONCH_00908

262. Phosphatidylethanolamine transport via ABC system (n-C14:0, periplasm)
   Phosphatidylethanolamine (ditetradecanoyl, n-C14:0) [cytosol] + ATP(4-) [cytosol] + H2O [cytosol] -> Phosphatidylethanolamine (ditetradecanoyl, n-C14:0) [periplasm] + ADP(3-) [cytosol] + hydron [cytosol] + phosphate [cytosol]
   Genes: GDOOONCH_00908

263. 2-Acyl-sn-glycero-3-phosphoethanolamine (n-C14:0) transporter via facilitated diffusion (periplasm)
   PE(0:0/14:0) [periplasm] -> PE(0:0/14:0) [cytosol]
   Genes: GDOOONCH_02677

264. 2-Acyl-sn-glycero-3-phosphoethanolamine (n-C16:0) transporter via facilitated diffusion (periplasm)
   2-hexadecanoyl-sn-glycero-3-phosphoethanolamine zwitterion [periplasm] -> 2-hexadecanoyl-sn-glycero-3-phosphoethanolamine zwitterion [cytosol]
   Genes: GDOOONCH_02677

265. 2-Acyl-sn-glycero-3-phosphoethanolamine (n-C18:0) transporter via facilitated diffusion (periplasm)
   2-octadecanoyl-sn-glycero-3-phosphoethanolamine [periplasm] -> 2-octadecanoyl-sn-glycero-3-phosphoethanolamine [cytosol]
   Genes: GDOOONCH_02677

266. 2-Acyl-sn-glycero-3-phosphoethanolamine (n-C14:1) transporter via facilitated diffusion (periplasm)
   2-Acyl-sn-glycero-3-phosphoethanolamine (n-C14:1) [periplasm] -> 2-Acyl-sn-glycero-3-phosphoethanolamine (n-C14:1) [cytosol]
   Genes: GDOOONCH_02677

267. 2-Acyl-sn-glycero-3-phosphoethanolamine (n-C16:1) transporter via facilitated diffusion (periplasm)
   2-Acyl-sn-glycero-3-phosphoethanolamine (n-C16:1) [periplasm] -> 2-Acyl-sn-glycero-3-phosphoethanolamine (n-C16:1) [cytosol]
   Genes: GDOOONCH_02677

268. 2-Acyl-sn-glycero-3-phosphatidate (n-C16:1) transporter via facilitated diffusion (periplasm)
   2-hexadec-9-enoyl-sn-glycerol 3-phosphate [periplasm] -> 2-hexadec-9-enoyl-sn-glycerol 3-phosphate [cytosol]
   Genes: GDOOONCH_02677

269. 2-Acyl-sn-glycero-3-phosphatidate (n-C18:1) transporter via facilitated diffusion (periplasm)
   2-octadec-11-enoyl-sn-glycerol 3-phosphate [periplasm] -> 2-octadec-11-enoyl-sn-glycerol 3-phosphate [cytosol]
   Genes: GDOOONCH_02677

270. 2-Acyl-sn-glycero-3-phosphoglycerol (n-C12:0) transporter via facilitated diffusion (periplasm)
   2-Acyl-sn-glycero-3-phosphoglycerol (n-C12:0) [periplasm] -> 2-Acyl-sn-glycero-3-phosphoglycerol (n-C12:0) [cytosol]
   Genes: GDOOONCH_02677

271. Phosphatidate transport via ABC system (n-C14:1, periplasm)
   1,2-ditetradec-7-enoyl-sn-glycerol 3-phosphate [cytosol] + ATP(4-) [cytosol] + H2O [cytosol] -> 1,2-ditetradec-7-enoyl-sn-glycerol 3-phosphate [periplasm] + ADP(3-) [cytosol] + hydron [cytosol] + phosphate [cytosol]
   Genes: GDOOONCH_00908

272. Phosphatidate transport via ABC system (n-C16:1, periplasm)
   1,2-dihexadec-9-enoyl-sn-glycerol 3-phosphate [cytosol] + ATP(4-) [cytosol] + H2O [cytosol] -> 1,2-dihexadec-9-enoyl-sn-glycerol 3-phosphate [periplasm] + ADP(3-) [cytosol] + hydron [cytosol] + phosphate [cytosol]
   Genes: GDOOONCH_00908

273. Phosphatidate transport via ABC system (n-C18:0, periplasm)
   1,2-dioctadecanoyl-sn-glycerol 3-phosphate [cytosol] + ATP(4-) [cytosol] + H2O [cytosol] -> 1,2-dioctadecanoyl-sn-glycerol 3-phosphate [periplasm] + ADP(3-) [cytosol] + hydron [cytosol] + phosphate [cytosol]
   Genes: GDOOONCH_00908

274. Phosphatidylethanolamine transport via ABC system (n-C12:0, periplasm)
   Phosphatidylethanolamine (didodecanoyl, n-C12:0) [cytosol] + ATP(4-) [cytosol] + H2O [cytosol] -> Phosphatidylethanolamine (didodecanoyl, n-C12:0) [periplasm] + ADP(3-) [cytosol] + hydron [cytosol] + phosphate [cytosol]
   Genes: GDOOONCH_00908

275. phosphatidylethanolamine transport via ABC system (n-C18:0, periplasm)
   ATP(4-) [cytosol] + H2O [cytosol] + 1,2-distearoylphosphatidylethanolamine zwitterion [cytosol] -> ADP(3-) [cytosol] + hydron [cytosol] + 1,2-distearoylphosphatidylethanolamine zwitterion [periplasm] + phosphate [cytosol]
   Genes: GDOOONCH_00908

276. Thiol:disulfide reductase (DsbC)
   Protein disulfide isomerase II (oxidized) [periplasm] + Fused thiol:disulfide interchange protein (reduced) [cytosol] -> Protein disulfide isomerase II (reduced) [periplasm] + Fused thiol:disulfide interchange protein (oxidized) [cytosol]
   Genes: GDOOONCH_02724 and GDOOONCH_04044

277. L-Cysteinylglycine (Cys-Gly) transport via ABC system (periplasm)
   ATP(4-) [cytosol] + L-cysteinylglycine zwitterion [periplasm] + H2O [cytosol] -> ADP(3-) [cytosol] + L-cysteinylglycine zwitterion [cytosol] + hydron [cytosol] + phosphate [cytosol]
   Genes: GDOOONCH_03395 and GDOOONCH_03393 and GDOOONCH_03394 and GDOOONCH_03391 and GDOOONCH_03392

278. 2-Acyl-sn-glycero-3-phosphoethanolamine (n-C18:1) transporter via facilitated diffusion (periplasm)
   2-Acyl-sn-glycero-3-phosphoethanolamine (n-C18:1) [periplasm] -> 2-Acyl-sn-glycero-3-phosphoethanolamine (n-C18:1) [cytosol]
   Genes: GDOOONCH_02677

279. 2-Acyl-sn-glycero-3-phosphatidate (n-C14:0) transporter via facilitated diffusion (periplasm)
   2-tetradecanoyl-sn-glycerol 3-phosphate [periplasm] -> 2-tetradecanoyl-sn-glycerol 3-phosphate [cytosol]
   Genes: GDOOONCH_02677

280. 2-Acyl-sn-glycero-3-phosphatidate (n-C16:0) transporter via facilitated diffusion (periplasm)
   2-hexadecanoyl-sn-glycerol 3-phosphate [periplasm] -> 2-hexadecanoyl-sn-glycerol 3-phosphate [cytosol]
   Genes: GDOOONCH_02677

281. 2-Acyl-sn-glycero-3-phosphatidate (n-C18:0) transporter via facilitated diffusion (periplasm)
   2-octadecanoyl-sn-glycerol 3-phosphate [periplasm] -> 2-octadecanoyl-sn-glycerol 3-phosphate [cytosol]
   Genes: GDOOONCH_02677

282. 2-Acyl-sn-glycero-3-phosphatidate (n-C14:1) transporter via facilitated diffusion (periplasm)
   2-tetradec-7-enoyl-sn-glycerol 3-phosphate [periplasm] -> 2-tetradec-7-enoyl-sn-glycerol 3-phosphate [cytosol]
   Genes: GDOOONCH_02677

283. Phosphatidylethanolamine transport via ABC system (n-C18:1, periplasm)
   Phosphatidylethanolamine (dioctadec-11-enoyl, n-C18:1) [cytosol] + ATP(4-) [cytosol] + H2O [cytosol] -> Phosphatidylethanolamine (dioctadec-11-enoyl, n-C18:1) [periplasm] + ADP(3-) [cytosol] + hydron [cytosol] + phosphate [cytosol]
   Genes: GDOOONCH_00908

284. 1,2 diacylglycerol transport via flipping (periplasm to cytoplasm, n-C16:1)
   1,2-di-palmitoleoyl-2-sn-glycerol [periplasm] -> 1,2-di-palmitoleoyl-2-sn-glycerol [cytosol]

285. 1,2 diacylglycerol transport via flipping (periplasm to cytoplasm, n-C18:1)
   1,2-di-[(11Z)-octadecenoyl]glycerol [periplasm] -> 1,2-di-[(11Z)-octadecenoyl]glycerol [cytosol]

286. Thiol:disulfide reductase (DsbG)
   Fused thiol:disulfide interchange protein (reduced) [cytosol] + Periplasmic disulfide isomerase/thiol-disulphide oxidase (oxidized) [periplasm] -> Fused thiol:disulfide interchange protein (oxidized) [cytosol] + Periplasmic disulfide isomerase/thiol-disulphide oxidase (reduced) [periplasm]
   Genes: GDOOONCH_00567 and GDOOONCH_04044

287. Na+/Propionate symporter (periplasm)
   sodium(1+) [periplasm] + propionate [periplasm] -> sodium(1+) [cytosol] + propionate [cytosol]
   Genes: GDOOONCH_01009

288. D-xylonate reversible tranposrt (periplasm)
   D-xylonate [periplasm] <-> D-xylonate [cytosol]

289. 2-Deoxy-D-glucose transport via PEP:Pyr PTS (periplasm)
   2-deoxy-D-glucopyranose [periplasm] + phosphonatoenolpyruvate [cytosol] -> 2-deoxy-D-glucopyranose 6-phosphate(2-) [cytosol] + pyruvate [cytosol]
   Genes: GDOOONCH_02288 and GDOOONCH_01770 and GDOOONCH_01772 and GDOOONCH_02289 and GDOOONCH_01771

290. arbutin transport via PEP:Pyr PTS (periplasm)
   hydroquinone O-beta-D-glucopyranoside [periplasm] + phosphonatoenolpyruvate [cytosol] -> arbutin 6-phosphate(2-) [cytosol] + pyruvate [cytosol]
   Genes: (GDOOONCH_03600 and GDOOONCH_02289 and GDOOONCH_02288) or (GDOOONCH_02553 and GDOOONCH_02289 and GDOOONCH_02288)

291. pyridoxal import
   pyridoxal [periplasm] -> pyridoxal [cytosol]

292. Na+/ 2,3-Dioxo-L-gulonate symport (periplasm)
   2,3-diketogulonate [periplasm] + sodium(1+) [periplasm] -> 2,3-diketogulonate [cytosol] + sodium(1+) [cytosol]
   Genes: GDOOONCH_03431 and GDOOONCH_03433 and GDOOONCH_03432

293. pyridoxine import
   pyridoxine [periplasm] -> pyridoxine [cytosol]

294. pyridoxamine import
   pyridoxaminium(1+) [periplasm] -> pyridoxaminium(1+) [cytosol]

295. chitobiose transport via PEP:Pyr PTS (periplasm)
   N,N'-diacetylchitobiose [periplasm] + phosphonatoenolpyruvate [cytosol] -> diacetylchitobiose-6'-phosphate(2-) [cytosol] + pyruvate [cytosol]
   Genes: (GDOOONCH_01688 and GDOOONCH_01687 and GDOOONCH_01686) and GDOOONCH_02288 and GDOOONCH_02289

296. F- efflux transport
   fluoride [cytosol] -> fluoride [periplasm]
   Genes: GDOOONCH_00589

297. 2,3-dihydroxypropane 1-sulfonate transporter
   3-sulfopropanediol(1-) [cytosol] -> 3-sulfopropanediol(1-) [periplasm]
   Genes: GDOOONCH_03771

298. sulfoquinovose transporter
   6-sulfo-alpha-D-quinovose(1-) [periplasm] -> 6-sulfo-alpha-D-quinovose(1-) [cytosol]
   Genes: GDOOONCH_03770

299. Quinate transport (periplasm)
   (-)-quinic acid [periplasm] <-> (-)-quinic acid [cytosol]

300. sn-Glycerol 2-phosphate transport via ABC system (periplasm)
   ATP(4-) [cytosol] + glycerol 2-phosphate(2-) [periplasm] + H2O [cytosol] -> ADP(3-) [cytosol] + glycerol 2-phosphate(2-) [cytosol] + hydron [cytosol] + phosphate [cytosol]
   Genes: GDOOONCH_03297 and GDOOONCH_03300 and GDOOONCH_03298 and GDOOONCH_03299

301. cystine efflux transport
   L-cystine [cytosol] -> L-cystine [periplasm]
   Genes: GDOOONCH_03842

302. FAD transporter, periplasm
   FAD [cytosol] -> FAD [periplasm]
   Genes: GDOOONCH_01887

303. Transport of poly-?-1,6-N-acetyl-D-glucosamine (poly-?-1,6-N-acetyl-D-glucosamine synthase)
   Poly-?-1,6-N-acetyl-D-glucosamine [cytosol] -> Poly-?-1,6-N-acetyl-D-glucosamine [periplasm]
   Genes: GDOOONCH_01014 and GDOOONCH_01015

304. pseudouridine transport via permease
   pseudouridine [periplasm] -> pseudouridine [cytosol]
   Genes: GDOOONCH_02056

305. Methane Transport(periplasm)
   methane [cytosol] -> methane [periplasm]

306. FMN transporter, periplasm
   FMN [cytosol] -> FMN [periplasm]
   Genes: GDOOONCH_01887

307. copper transport out via permease (no H+)
   copper(1+) [cytosol] -> copper(1+) [periplasm]
   Genes: GDOOONCH_03135 or GDOOONCH_00427 or GDOOONCH_01305 or GDOOONCH_00530 or GDOOONCH_04067 or GDOOONCH_02754 or GDOOONCH_00773

308. CO2 transporter via diffusion (periplasm)
   CO2 [periplasm] <-> CO2 [cytosol]
   Genes: none (spontaneous)

309. acetaldehyde reversible transport (periplasm)
   acetaldehyde [periplasm] <-> acetaldehyde [cytosol]
   Genes: none (spontaneous)

310. formaldehyde transport via diffusion (periplasm)
   formaldehyde [periplasm] <-> formaldehyde [cytosol]
   Genes: none (spontaneous)

311. h2s transport (periplasm)
   hydrogen sulfide [cytosol] -> hydrogen sulfide [periplasm]
   Genes: none (spontaneous)

312. hydrogen transport diffusion (periplasm)
   dihydrogen [periplasm] <-> dihydrogen [cytosol]
   Genes: none (spontaneous)

313. Methanol reversible transport via diffusion (periplasm)
   methanol [periplasm] <-> methanol [cytosol]
   Genes: none (spontaneous)

314. ethanol reversible transport via diffusion (periplasm)
   ethanol [periplasm] <-> ethanol [cytosol]
   Genes: none (spontaneous)

315. Dimethyl sulfoxide transport via diffusion (periplasm)
   dimethyl sulfoxide [periplasm] <-> dimethyl sulfoxide [cytosol]
   Genes: none (spontaneous)

316. Galactitol transport via PEP:Pyr PTS (periplasm)
   galactitol [periplasm] + phosphonatoenolpyruvate [cytosol] -> galactitol 1-phosphate(2-) [cytosol] + pyruvate [cytosol]
   Genes: GAP

317. methylpshophonic acid abc transporter
   ATP(4-) [cytosol] + H2O [cytosol] + methylphosphonate(1-) [periplasm] -> ADP(3-) [cytosol] + hydron [cytosol] + methylphosphonate(1-) [cytosol] + phosphate [cytosol]
   Genes: GAP

318. L-valine transport via ABC system (periplasm)
   ATP(4-) [cytosol] + H2O [cytosol] + L-valine zwitterion [periplasm] -> ADP(3-) [cytosol] + hydron [cytosol] + phosphate [cytosol] + L-valine zwitterion [cytosol]
   Genes: GDOOONCH_03304 and GDOOONCH_03303 and GDOOONCH_03307 and GDOOONCH_03302 and GDOOONCH_03301

319. L-valine transport out via proton antiport (periplasm)
   hydron [periplasm] + L-valine zwitterion [cytosol] -> hydron [cytosol] + L-valine zwitterion [periplasm]
   Genes: (GDOOONCH_02520 and GDOOONCH_02519) or GDOOONCH_04049

320. L-valine reversible transport via proton symport (periplasm)
   hydron [periplasm] + L-valine zwitterion [periplasm] -> hydron [cytosol] + L-valine zwitterion [cytosol]
   Genes: GDOOONCH_00359

321. L-alanine transport via ABC system (periplasm)
   L-alanine [periplasm] + ATP(4-) [cytosol] + H2O [cytosol] -> ADP(3-) [cytosol] + L-alanine [cytosol] + hydron [cytosol] + phosphate [cytosol]
   Genes: GDOOONCH_03301 and GDOOONCH_03303 and GDOOONCH_03302 and GDOOONCH_03307 and GDOOONCH_03304

322. L-alanine export via facilited diffusion
   L-alanine [cytosol] -> L-alanine [periplasm]
   Genes: GDOOONCH_02508

323. L-alanine transport in via sodium symport (periplasm)
   L-alanine [periplasm] + sodium(1+) [periplasm] -> L-alanine [cytosol] + sodium(1+) [cytosol]
   Genes: GDOOONCH_00006

324. L-alanine transport in via proton symport (periplasm)
   L-alanine [periplasm] + hydron [periplasm] -> L-alanine [cytosol] + hydron [cytosol]
   Genes: GDOOONCH_04121 or GDOOONCH_04038

325. L-cysteine export via ABC system (cytoplasm to periplasm), EC 3.6.3.21
   ATP(4-) [cytosol] + L-cysteine zwitterion [cytosol] + H2O [cytosol] -> ADP(3-) [cytosol] + L-cysteine zwitterion [periplasm] + hydron [cytosol] + phosphate [cytosol]
   Genes: GDOOONCH_00881 and GDOOONCH_00880

326. L-cysteine uptake via ABC system (periplasm), EC 3.6.3.21
   ATP(4-) [cytosol] + L-cysteine zwitterion [periplasm] + H2O [cytosol] -> ADP(3-) [cytosol] + L-cysteine zwitterion [cytosol] + hydron [cytosol] + phosphate [cytosol]
   Genes: GAP

327. L-cysteine export via facilitated transport
   L-cysteine zwitterion [cytosol] -> L-cysteine zwitterion [periplasm]
   Genes: GDOOONCH_02449 or GDOOONCH_01488

328. L-leucine transport via ABC system (periplasm)
   ATP(4-) [cytosol] + H2O [cytosol] + L-leucine zwitterion [periplasm] -> ADP(3-) [cytosol] + hydron [cytosol] + L-leucine zwitterion [cytosol] + phosphate [cytosol]
   Genes: (GDOOONCH_03302 and GDOOONCH_03307 and GDOOONCH_03304 and GDOOONCH_03301 and GDOOONCH_03303) or (GDOOONCH_03305 and GDOOONCH_03303 and GDOOONCH_03302 and GDOOONCH_03304 and GDOOONCH_03301)

329. L-leucine transport out via proton antiport (periplasm)
   hydron [periplasm] + L-leucine zwitterion [cytosol] -> hydron [cytosol] + L-leucine zwitterion [periplasm]
   Genes: GDOOONCH_01750 or GDOOONCH_04049

330. L-leucine reversible transport via proton symport (periplasm)
   hydron [periplasm] + L-leucine zwitterion [periplasm] -> hydron [cytosol] + L-leucine zwitterion [cytosol]
   Genes: GDOOONCH_00359

331. L-methionine transport via ABC system (periplasm)
   ATP(4-) [cytosol] + H2O [cytosol] + L-methionine [periplasm] -> ADP(3-) [cytosol] + hydron [cytosol] + L-methionine [cytosol] + phosphate [cytosol]
   Genes: GDOOONCH_00198 and GDOOONCH_00197 and GDOOONCH_00199

332. L-methionine tranport out via proton antiport (periplasm)
   hydron [periplasm] + L-methionine [cytosol] -> hydron [cytosol] + L-methionine [periplasm]
   Genes: GDOOONCH_01750 or GDOOONCH_04049

333. L-serine via sodium symport (periplasm)
   sodium(1+) [periplasm] + L-serine [periplasm] -> sodium(1+) [cytosol] + L-serine [cytosol]
   Genes: GDOOONCH_02943

334. L-serine export via facilitated transport
   L-serine [cytosol] -> L-serine [periplasm]
   Genes: GDOOONCH_01488

335. L-serine reversible transport via proton symport (periplasm)
   hydron [periplasm] + L-serine [periplasm] -> hydron [cytosol] + L-serine [cytosol]
   Genes: GDOOONCH_02630 or GDOOONCH_02968

336. L-isoleucine transport via ABC system (periplasm)
   ATP(4-) [cytosol] + H2O [cytosol] + L-isoleucine zwitterion [periplasm] -> ADP(3-) [cytosol] + hydron [cytosol] + L-isoleucine zwitterion [cytosol] + phosphate [cytosol]
   Genes: GDOOONCH_03303 and GDOOONCH_03302 and GDOOONCH_03307 and GDOOONCH_03304 and GDOOONCH_03301

337. L-isoleucine transport out via proton antiport (periplasm)
   hydron [periplasm] + L-isoleucine zwitterion [cytosol] -> hydron [cytosol] + L-isoleucine zwitterion [periplasm]
   Genes: GDOOONCH_04049

338. L-isoleucine reversible transport via proton symport (periplasm)
   hydron [periplasm] + L-isoleucine zwitterion [periplasm] -> hydron [cytosol] + L-isoleucine zwitterion [cytosol]
   Genes: GDOOONCH_00359

339. spermidine transport via ABC system (periplasm), EC 3.6.3.31
   ATP(4-) [cytosol] + H2O [cytosol] + spermidine(3+) [periplasm] -> ADP(3-) [cytosol] + hydron [cytosol] + phosphate [cytosol] + spermidine(3+) [cytosol]
   Genes: (GDOOONCH_01113 and GDOOONCH_01115 and GDOOONCH_01114 and GDOOONCH_01116) or (GDOOONCH_01395 and GDOOONCH_01394 and GDOOONCH_01393 and GDOOONCH_01392)

340. spermidine transport out via proton antiport (periplasm)
   hydron [periplasm] + spermidine(3+) [cytosol] -> hydron [cytosol] + spermidine(3+) [periplasm]
   Genes: GDOOONCH_01546 and GDOOONCH_01545

341. Reduced glutathione via ABC system (periplasm)
   ATP(4-) [cytosol] + glutathionate(1-) [periplasm] + H2O [cytosol] -> ADP(3-) [cytosol] + glutathionate(1-) [cytosol] + hydron [cytosol] + phosphate [cytosol]
   Genes: GDOOONCH_00796 and GDOOONCH_00795 and GDOOONCH_00794 and GDOOONCH_00797

342. glutathione export via ABC system (cytoplasm to periplasm)
   ATP(4-) [cytosol] + glutathionate(1-) [cytosol] + H2O [cytosol] -> ADP(3-) [cytosol] + glutathionate(1-) [periplasm] + hydron [cytosol] + phosphate [cytosol]
   Genes: GDOOONCH_00880 and GDOOONCH_00881

343. glycine transport in via sodium symport (periplasm)
   glycine [periplasm] + sodium(1+) [periplasm] -> glycine [cytosol] + sodium(1+) [cytosol]
   Genes: GDOOONCH_00006

344. glycine transport via facillitated diffusion
   glycine [cytosol] <-> glycine [periplasm]
   Genes: GDOOONCH_03825

345. glycine transport in via proton symport (periplasm)
   glycine [periplasm] + hydron [periplasm] -> glycine [cytosol] + hydron [cytosol]
   Genes: GDOOONCH_01753 or GDOOONCH_04121

346. Fructoselysine transport via proton symport (periplasm)
   fructosyllysine(1+) [periplasm] + hydron [periplasm] -> fructosyllysine(1+) [cytosol] + hydron [cytosol]
   Genes: GDOOONCH_03216

347. psicoselysine transport via proton symport (periplasm)
   hydron [periplasm] + psicosyllysine(1+) [periplasm] -> hydron [cytosol] + psicosyllysine(1+) [cytosol]
   Genes: GDOOONCH_03216

348. beta-alanine transport in via proton symport (periplasm)
   beta-alanine [periplasm] + hydron [periplasm] -> beta-alanine [cytosol] + hydron [cytosol]
   Genes: GDOOONCH_04121

349. D-alanine transport in via proton symport (periplasm)
   D-alanine [periplasm] + hydron [periplasm] -> D-alanine [cytosol] + hydron [cytosol]
   Genes: GDOOONCH_04121

350. L-galactonate transport via proton symport (periplasm)
   L-galactonate [periplasm] + hydron [periplasm] -> L-galactonate [cytosol] + hydron [cytosol]
   Genes: GDOOONCH_04278

351. thymine transport out via proton antiport (periplasm)
   hydron [periplasm] + thymine [cytosol] -> hydron [cytosol] + thymine [periplasm]

352. ethanolamine transport in via proton symport
   ethanolaminium(1+) [periplasm] + hydron [periplasm] -> ethanolaminium(1+) [cytosol] + hydron [cytosol]

353. L-alanyl-L-glutamate transport in via proton symport (periplasm)
   L-alanyl-L-glutamate(1-) [periplasm] + hydron [periplasm] -> L-alanyl-L-glutamate(1-) [cytosol] + hydron [cytosol]
   Genes: GDOOONCH_01582 or GDOOONCH_03343 or GDOOONCH_04038 or GDOOONCH_00673

354. L-alanyl-D-glutamate transport in via proton symport (periplasm)
   L-alanyl-D-glutamate(1-) [periplasm] + hydron [periplasm] -> L-alanyl-D-glutamate(1-) [cytosol] + hydron [cytosol]
   Genes: GDOOONCH_00673 or GDOOONCH_01582 or GDOOONCH_03343 or GDOOONCH_04038

355. Biotin transport via proton symport (periplasm)
   biotinate [periplasm] + hydron [periplasm] -> biotinate [cytosol] + hydron [cytosol]

356. D-tartrate transport via proton symport (3 H) (periplasm)
   3 hydron [periplasm] + D-tartrate(2-) [periplasm] -> 3 hydron [cytosol] + D-tartrate(2-) [cytosol]
   Genes: GDOOONCH_04029

357. quorum signal AI-2 exporter
   (2R,4S)-2-methyltetrahydrofuran-2,3,3,4-tetrol [cytosol] -> (2R,4S)-2-methyltetrahydrofuran-2,3,3,4-tetrol [periplasm]
   Genes: GDOOONCH_01547

358. autoinducer-2 ABC transporter
   ATP(4-) [cytosol] + H2O [cytosol] + (2R,4S)-2-methyltetrahydrofuran-2,3,3,4-tetrol [periplasm] -> ADP(3-) [cytosol] + hydron [cytosol] + (2R,4S)-2-methyltetrahydrofuran-2,3,3,4-tetrol [cytosol] + phosphate [cytosol]
   Genes: GAP

359. cholate transport via proton antiport
   Cholate c [cytosol] + hydron [periplasm] -> Cholate c [periplasm] + hydron [cytosol]
   Genes: GDOOONCH_04248

360. 4-hydroxybenzoate transport out via antiporter
   4-hydroxybenzoate [cytosol] + hydron [periplasm] -> 4-hydroxybenzoate [periplasm] + hydron [cytosol]
   Genes: GDOOONCH_03086 and GDOOONCH_03087

361. Indole transport via proton symport, irreversible (periplasm)
   hydron [periplasm] + 3H-indole [periplasm] -> hydron [cytosol] + 3H-indole [cytosol]
   Genes: GDOOONCH_03012

362. 1-O-methyl-Beta-D-glucuronate transport via proton symport (periplasm)
   1-O-methyl-Beta-D-glucuronate [periplasm] + hydron [periplasm] -> 1-O-methyl-Beta-D-glucuronate [cytosol] + hydron [cytosol]
   Genes: GDOOONCH_01563

363. uric acid transporter
   hydron [periplasm] + 7H-purine-2,6,8-triol [periplasm] -> hydron [cytosol] + 7H-purine-2,6,8-triol [cytosol]
   Genes: GDOOONCH_02718

364. uridine transport in via proton symport (periplasm)
   hydron [periplasm] + uridine [periplasm] -> hydron [cytosol] + uridine [cytosol]
   Genes: GAP

365. S-methylmethionine permease (periplasm)
   hydron [periplasm] + S-methyl-L-methionine [periplasm] -> hydron [cytosol] + S-methyl-L-methionine [cytosol]
   Genes: GAP

Subsystem: Transport, Inner Membrane